KBase model GCF_000023245.1: Fatty acid elongation
Organism: Actinosynnema mirum DSM 43827
18 reactions and 24 genes.
The model file names no subsystems; reactions are grouped by the subsystem or pathway that their identifiers have in BiGG, VMH, KEGG or MetaCyc, so a group may be only a fragment of its pathway.

1. (S)-3-Hydroxyhexadecanoyl-CoA:NAD+ oxidoreductase (rxn03239_c0), EC 1.1.1.211, 1.1.1.35
   NAD + (S)-3-Hydroxyhexadecanoyl-CoA ⇌ NADH + H+ + 3-Oxopalmitoyl-CoA  (cytosol)
   Genes: AMIR_RS16380 and AMIR_RS10400 and AMIR_RS21765 and AMIR_RS07750 and AMIR_RS28100 and AMIR_RS15915 and AMIR_RS00240

2. myristoyl-CoA:acetylCoA C-myristoyltransferase (rxn02804_c0), EC 2.3.1.155, 2.3.1.16
   Acetyl-CoA + Myristoyl-CoA ⇌ CoA + 3-Oxopalmitoyl-CoA  (cytosol)
   Genes: AMIR_RS21760 or (AMIR_RS03520 and AMIR_RS07755 and AMIR_RS28095 and AMIR_RS00845 and AMIR_RS30255 and AMIR_RS34545)

3. Hexanoyl-CoA:acetyl-CoA C-acyltransferase (rxn03248_c0), EC 2.3.1.16
   Acetyl-CoA + Hexanoyl-CoA ⇌ CoA + 3-Oxooctanoyl-CoA  (cytosol)
   Genes: AMIR_RS21760 or (AMIR_RS03520 and AMIR_RS07755 and AMIR_RS34545 and AMIR_RS00845 and AMIR_RS30255 and AMIR_RS28095)

4. (S)-Hydroxyoctanoyl-CoA:NAD+ oxidoreductase (rxn03246_c0), EC 1.1.1.211, 1.1.1.35
   NAD + (S)-Hydroxyoctanoyl-CoA ⇌ NADH + H+ + 3-Oxooctanoyl-CoA  (cytosol)
   Genes: AMIR_RS16380 and AMIR_RS10400 and AMIR_RS21765 and AMIR_RS07750 and AMIR_RS28100 and AMIR_RS15915 and AMIR_RS00240

5. (S)-Hydroxydecanoyl-CoA hydro-lyase (rxn03245_c0), EC 4.2.1.17, 4.2.1.74
   (S)-Hydroxydecanoyl-CoA ⇌ H2O + (2E)-Decenoyl-CoA  (cytosol)
   Genes: AMIR_RS20505 and AMIR_RS03945 and AMIR_RS30370 and AMIR_RS33010 and AMIR_RS25430 and AMIR_RS08860 and AMIR_RS07750 and AMIR_RS08815 and AMIR_RS30060 and AMIR_RS30865 and AMIR_RS26220

6. (S)-3-Hydroxydodecanoyl-CoA hydro-lyase (rxn02911_c0), EC 4.2.1.17, 4.2.1.74
   (S)-3-Hydroxydodecanoyl-CoA ⇌ H2O + (2E)-Dodecenoyl-CoA  (cytosol)
   Genes: AMIR_RS20505 and AMIR_RS03945 and AMIR_RS30370 and AMIR_RS33010 and AMIR_RS08860 and AMIR_RS25430 and AMIR_RS30060 and AMIR_RS08815 and AMIR_RS07750 and AMIR_RS30865 and AMIR_RS26220

7. (S)-3-Hydroxytetradecanoyl-CoA:NAD+ oxidoreductase (rxn06777_c0), EC 1.1.1.211, 1.1.1.35
   NAD + (S)-3-Hydroxytetradecanoyl-CoA ⇌ NADH + H+ + 3-Oxotetradecanoyl-CoA  (cytosol)
   Genes: AMIR_RS16380 and AMIR_RS10400 and AMIR_RS21765 and AMIR_RS07750 and AMIR_RS28100 and AMIR_RS15915 and AMIR_RS00240

8. Lauroyl-CoA:acetyl-CoA C-acyltransferase (rxn06510_c0), EC 2.3.1.16
   Acetyl-CoA + Lauroyl-CoA ⇌ CoA + 3-Oxotetradecanoyl-CoA  (cytosol)
   Genes: AMIR_RS21760 or (AMIR_RS03520 and AMIR_RS07755 and AMIR_RS28095 and AMIR_RS00845 and AMIR_RS30255 and AMIR_RS34545)

9. (S)-3-Hydroxyhexadecanoyl-CoA hydro-lyase (rxn03240_c0), EC 4.2.1.17, 4.2.1.74
   (S)-3-Hydroxyhexadecanoyl-CoA ⇌ H2O + (2E)-Hexadecenoyl-CoA  (cytosol)
   Genes: AMIR_RS20505 and AMIR_RS03945 and AMIR_RS30370 and AMIR_RS33010 and AMIR_RS25430 and AMIR_RS08860 and AMIR_RS08815 and AMIR_RS07750 and AMIR_RS30060 and AMIR_RS30865 and AMIR_RS26220

10. (S)-Hydroxydecanoyl-CoA:NAD+ oxidoreductase (rxn03244_c0), EC 1.1.1.211, 1.1.1.35
   NAD + (S)-Hydroxydecanoyl-CoA ⇌ NADH + H+ + 3-Oxodecanoyl-CoA  (cytosol)
   Genes: AMIR_RS16380 and AMIR_RS10400 and AMIR_RS21765 and AMIR_RS07750 and AMIR_RS28100 and AMIR_RS15915 and AMIR_RS00240

11. Octanoyl-CoA:acetyl-CoA C-acyltransferase (rxn02680_c0), EC 2.3.1.16
   Acetyl-CoA + Octanoyl-CoA ⇌ CoA + 3-Oxodecanoyl-CoA  (cytosol)
   Genes: AMIR_RS21760 or (AMIR_RS03520 and AMIR_RS07755 and AMIR_RS34545 and AMIR_RS00845 and AMIR_RS30255 and AMIR_RS28095)

12. (S)-Hydroxyoctanoyl-CoA hydro-lyase (rxn03247_c0), EC 4.2.1.17, 4.2.1.74
   (S)-Hydroxyoctanoyl-CoA ⇌ H2O + (2E)-Octenoyl-CoA  (cytosol)
   Genes: AMIR_RS20505 and AMIR_RS03945 and AMIR_RS30370 and AMIR_RS33010 and AMIR_RS08860 and AMIR_RS25430 and AMIR_RS30060 and AMIR_RS08815 and AMIR_RS07750 and AMIR_RS30865 and AMIR_RS26220

13. Decanoyl-CoA:acetyl-CoA C-acyltransferase (rxn03243_c0), EC 2.3.1.16
   Acetyl-CoA + Decanoyl-CoA ⇌ CoA + 3-Oxododecanoyl-CoA  (cytosol)
   Genes: AMIR_RS21760 or (AMIR_RS03520 and AMIR_RS07755 and AMIR_RS34545 and AMIR_RS00845 and AMIR_RS30255 and AMIR_RS28095)

14. (S)-3-Hydroxydodecanoyl-CoA:NAD+ oxidoreductase (rxn03242_c0), EC 1.1.1.211, 1.1.1.35
   NAD + (S)-3-Hydroxydodecanoyl-CoA ⇌ NADH + H+ + 3-Oxododecanoyl-CoA  (cytosol)
   Genes: AMIR_RS16380 and AMIR_RS10400 and AMIR_RS21765 and AMIR_RS07750 and AMIR_RS28100 and AMIR_RS15915 and AMIR_RS00240

15. (S)-Hydroxyhexanoyl-CoA:NAD+ oxidoreductase (rxn03249_c0), EC 1.1.1.211, 1.1.1.35
   NAD + (S)-Hydroxyhexanoyl-CoA ⇌ NADH + H+ + 3-Oxohexanoyl-CoA  (cytosol)
   Genes: AMIR_RS16380 and AMIR_RS10400 and AMIR_RS21765 and AMIR_RS07750 and AMIR_RS28100 and AMIR_RS15915 and AMIR_RS00240

16. butanoyl-CoA:acetyl-CoA C-butanoyltransferase (rxn00874_c0), EC 2.3.1.16, 2.3.1.9
   Acetyl-CoA + Butyryl-CoA ⇌ CoA + 3-Oxohexanoyl-CoA  (cytosol)
   Genes: AMIR_RS21760 or (AMIR_RS03520 and AMIR_RS07755 and AMIR_RS34545 and AMIR_RS00845 and AMIR_RS30255 and AMIR_RS28095) or (AMIR_RS03520 and AMIR_RS28095 and AMIR_RS00845 and AMIR_RS30255 and AMIR_RS34545)

17. (S)-3-Hydroxytetradecanoyl-CoA hydro-lyase (rxn03241_c0), EC 4.2.1.17, 4.2.1.74
   (S)-3-Hydroxytetradecanoyl-CoA ⇌ H2O + (2E)-Tetradecenoyl-CoA  (cytosol)
   Genes: AMIR_RS20505 and AMIR_RS03945 and AMIR_RS30370 and AMIR_RS33010 and AMIR_RS25430 and AMIR_RS08860 and AMIR_RS08815 and AMIR_RS07750 and AMIR_RS30060 and AMIR_RS30865 and AMIR_RS26220

18. (S)-Hydroxyhexanoyl-CoA hydro-lyase (rxn03250_c0), EC 4.2.1.-, 4.2.1.17, 4.2.1.74
   (S)-Hydroxyhexanoyl-CoA → H2O + (2E)-Hexenoyl-CoA  (cytosol)

Genes: AMIR_RS16380, AMIR_RS10400, AMIR_RS21765, AMIR_RS07750, AMIR_RS28100, AMIR_RS15915, AMIR_RS00240, AMIR_RS21760, AMIR_RS03520, AMIR_RS07755, AMIR_RS34545, AMIR_RS00845, AMIR_RS30255, AMIR_RS28095, AMIR_RS20505, AMIR_RS03945, AMIR_RS30370, AMIR_RS33010, AMIR_RS25430, AMIR_RS08860, AMIR_RS08815, AMIR_RS30060, AMIR_RS30865, AMIR_RS26220